One subsystem of 1358410.3 (emmamglass/PATHGENN), a genome-scale metabolic model of Campylobacter coli 15-537360: 6 reactions and 6 genes.
The model file names no subsystems; reactions are grouped by the subsystem or pathway that their identifiers have in BiGG, VMH, KEGG or MetaCyc, so a group may be only a fragment of its pathway.
Identifiers like arh:AHiyo8_35660 are KEGG genes, often of other species, which seem to stand in for this genome's matching genes.

1. alkanesulfonate, reduced-FMN:oxygen oxidoreductase, EC 1.14.14.5
   Alkanesulfonate + FMNH2 + O2 ⇌ FMN + RCHO + H2O + Sulfite  (cytosol)
   Genes: arh:AHiyo8_35660

2. Sulfite oxidase, EC 1.8.3.1
   Sulfite + H2O + O2 → Sulfate + H2O2 + H+  (cytosol)
   Genes: pter:C2L65_44215

3. Sulfite Reductase (Ferredoxin), EC 1.8.7.1
   6 H+ + Sulfite + 6 Reducedferredoxin ⇌ H2S + 3 H2O + 6 Oxidizedferredoxin  (cytosol)
   Genes: stq:Spith_1681

4. dimethyl sulfide:menaquinone oxidoreductase, EC 1.8.5.3
   Methyl sulfide + H2O + mql7 ⇌ DMSO + Menaquinol  (cytosol)
   Genes: loki:Lokiarch_16140

5. 3'-Phospho-5'-Adenylyl Sulfate 3'-Phosphohydrolase, EC 3.1.3.7
   H2O + 3-phosphoadenylylsulfate → Phosphate + APS  (cytosol)
   Genes: ccq:N149_1633

6. Amp,Sulfite:Acceptor Oxidoreductase (Adenosine-5'-Phosphosulfate-Forming), EC 1.8.99.2
   APS + FADH2 → FAD + AMP + H+ + Sulfite  (cytosol)
   Genes: amt:Amet_3494

Genes: pter:C2L65_44215, stq:Spith_1681, arh:AHiyo8_35660, loki:Lokiarch_16140, amt:Amet_3494, ccq:N149_1633

Subsystem: Sulfur metabolism